One subsystem of A3R04 (sirno/niche_expansion_data), a genome-scale metabolic model of an organism or community that the file does not name: 28 reactions and 28 genes.
The model file names no subsystems; reactions are grouped by the subsystem or pathway that their identifiers have in BiGG, VMH, KEGG or MetaCyc, so a group may be only a fragment of its pathway.

1. Acetylornithine transaminase, EC 2.6.1.11
   N2-Acetyl-L-ornithine + 2-Oxoglutarate ⇌ N-Acetyl-L-glutamate 5-semialdehyde + L-Glutamate  (cytosol)
   Genes: SEED_fig_6666666_289163_peg_2310

2. N-acetyl-g-glutamyl-phosphate reductase, EC 1.2.1.38
   N-Acetyl-L-glutamate 5-semialdehyde + Nicotinamide adenine dinucleotide phosphate + Phosphate ⇌ N-Acetyl-L-glutamyl 5-phosphate + H+ + Nicotinamide adenine dinucleotide phosphate - reduced  (cytosol)
   Genes: SEED_fig_6666666_289163_peg_2337

3. N-acetylglutamate synthase, EC 2.3.1.1
   Acetyl-CoA + L-Glutamate → N-Acetyl-L-glutamate + Coenzyme A + H+  (cytosol)
   Genes: SEED_fig_6666666_289163_peg_2332

4. Acetylglutamate kinase, EC 2.7.2.8
   N-Acetyl-L-glutamate + ATP → N-Acetyl-L-glutamyl 5-phosphate + ADP  (cytosol)
   Genes: SEED_fig_6666666_289163_peg_2336

5. Glutamate 5-kinase, EC 2.7.2.11
   ATP + L-Glutamate → ADP + L-Glutamate 5-phosphate  (cytosol)
   Genes: SEED_fig_6666666_289163_peg_1777

6. Glutamate-5-semialdehyde dehydrogenase, EC 1.2.1.41
   L-Glutamate 5-phosphate + H+ + Nicotinamide adenine dinucleotide phosphate - reduced → L-Glutamate 5-semialdehyde + Nicotinamide adenine dinucleotide phosphate + Phosphate  (cytosol)
   Genes: SEED_fig_6666666_289163_peg_1060

7. L-glutamate 5-semialdehyde dehydratase (spontaneous)
   L-Glutamate 5-semialdehyde → 1-Pyrroline-5-carboxylate + H+ + H2O  (cytosol)
   Genes: none (spontaneous)

8. 1-pyrroline-5-carboxylate dehydrogenase, EC 1.5.1.12
   1-Pyrroline-5-carboxylate + 2 H2O + Nicotinamide adenine dinucleotide → L-Glutamate + H+ + Nicotinamide adenine dinucleotide - reduced  (cytosol)
   Genes: SEED_fig_6666666_289163_peg_3497

9. Pyrroline-5-carboxylate reductase, EC 1.5.1.2
   1-Pyrroline-5-carboxylate + 2 H+ + Nicotinamide adenine dinucleotide phosphate - reduced → Nicotinamide adenine dinucleotide phosphate + L-Proline  (cytosol)
   Genes: SEED_fig_6666666_289163_peg_2719

10. Proline dehydrogenase, EC 1.5.99.8
   Flavin adenine dinucleotide oxidized + L-Proline → 1-Pyrroline-5-carboxylate + Flavin adenine dinucleotide reduced + H+  (cytosol)
   Genes: SEED_fig_6666666_289163_peg_3497

11. Aminopeptidase (pro-gly)
   H2O + L-Prolinylglycine → Glycine + L-Proline  (cytosol)
   Genes: SEED_fig_6666666_289163_peg_1487 or SEED_fig_6666666_289163_peg_2627 or SEED_fig_6666666_289163_peg_952

12. Carbamoyl-phosphate synthase (glutamine-hydrolysing), EC 6.3.5.5
   2 ATP + L-Glutamine + H2O + Bicarbonate → 2 ADP + Carbamoyl phosphate + L-Glutamate + 2 H+ + Phosphate  (cytosol)
   Genes: SEED_fig_6666666_289163_peg_582 or SEED_fig_6666666_289163_peg_583 or (SEED_fig_6666666_289163_peg_582 and SEED_fig_6666666_289163_peg_583)

13. Ornithine carbamoyltransferase, EC 2.1.3.3
   Carbamoyl phosphate + Ornithine ⇌ L-Citrulline + H+ + Phosphate  (cytosol)
   Genes: SEED_fig_6666666_289163_peg_2335

14. Argininosuccinate synthase, EC 6.3.4.5
   L-Aspartate + ATP + L-Citrulline → AMP + N(omega)-(L-Arginino)succinate + H+ + Diphosphate  (cytosol)
   Genes: SEED_fig_6666666_289163_peg_2333 or SEED_fig_6666666_289163_peg_2334

15. Argininosuccinate lyase, EC 4.3.2.1
   N(omega)-(L-Arginino)succinate ⇌ L-Arginine + Fumarate  (cytosol)
   Genes: SEED_fig_6666666_289163_peg_2333

16. Arginine decarboxylase, EC 4.1.1.19
   L-Arginine + H+ → Agmatine + CO2  (cytosol)
   Genes: SEED_fig_6666666_289163_peg_1959 or SEED_fig_6666666_289163_peg_4061

17. Arginine succinyltransferase, EC 2.3.1.109
   L-Arginine + Succinyl-CoA → Coenzyme A + H+ + N2-Succinyl-L-arginine  (cytosol)
   Genes: SEED_fig_6666666_289163_peg_2309

18. Succinylarginine dihydrolase, EC 3.5.3.23
   2 H+ + 2 H2O + N2-Succinyl-L-arginine → CO2 + 2 Ammonium + N2-Succinyl-L-ornithine  (cytosol)
   Genes: SEED_fig_6666666_289163_peg_2310 or SEED_fig_6666666_289163_peg_745

19. Succinylornithine transaminase, EC 2.6.1.81
   2-Oxoglutarate + N2-Succinyl-L-ornithine → L-Glutamate + N2-Succinyl-L-glutamate 5-semialdehyde  (cytosol)
   Genes: SEED_fig_6666666_289163_peg_2310

20. Succinylglutamic semialdehyde dehydrogenase, EC 1.2.1.71
   H2O + Nicotinamide adenine dinucleotide + N2-Succinyl-L-glutamate 5-semialdehyde → 2 H+ + Nicotinamide adenine dinucleotide - reduced + N2-Succinyl-L-glutamate  (cytosol)
   Genes: SEED_fig_6666666_289163_peg_2308

21. Succinylglutamate desuccinylase, EC 3.5.1.96
   H2O + N2-Succinyl-L-glutamate → L-Glutamate + Succinate  (cytosol)
   Genes: SEED_fig_6666666_289163_peg_631

22. Putrescine Transaminase, EC 2.6.1.82
   2-Oxoglutarate + Putrescine → 4-Aminobutanal + L-Glutamate  (cytosol)

23. Aminobutyraldehyde dehydrogenase, EC 1.2.1.3
   4-Aminobutanal + H2O + Nicotinamide adenine dinucleotide → 4-Aminobutanoate + 2 H+ + Nicotinamide adenine dinucleotide - reduced  (cytosol)
   Genes: SEED_fig_6666666_289163_peg_3453 or SEED_fig_6666666_289163_peg_4057

24. 4-aminobutyrate transaminase, EC 2.6.1.19
   4-Aminobutanoate + 2-Oxoglutarate → L-Glutamate + Succinic semialdehyde  (cytosol)

25. Succinate-semialdehyde dehydrogenase (NAD), EC 1.2.1.24
   H2O + Nicotinamide adenine dinucleotide + Succinic semialdehyde → 2 H+ + Nicotinamide adenine dinucleotide - reduced + Succinate  (cytosol)
   Genes: SEED_fig_6666666_289163_peg_1849 or SEED_fig_6666666_289163_peg_2453 or (SEED_fig_6666666_289163_peg_1849 and SEED_fig_6666666_289163_peg_3566)

26. Succinate-semialdehyde dehydrogenase (NADP), EC 1.2.1.79
   H2O + Nicotinamide adenine dinucleotide phosphate + Succinic semialdehyde → 2 H+ + Nicotinamide adenine dinucleotide phosphate - reduced + Succinate  (cytosol)
   Genes: SEED_fig_6666666_289163_peg_1849 or SEED_fig_6666666_289163_peg_2453 or SEED_fig_6666666_289163_peg_3453 or SEED_fig_6666666_289163_peg_3566 or (SEED_fig_6666666_289163_peg_1849 and SEED_fig_6666666_289163_peg_3566)

27. Glutathionylspermidine amidase, EC 3.5.1.-, 3.5.1.78
   Glutathionylspermidine + H2O → Reduced glutathione + Spermidine  (cytosol)
   Genes: SEED_fig_6666666_289163_peg_3026

28. Glutathionylspermidine synthetase, EC 6.3.1.8, 6.3.1.9
   ATP + Reduced glutathione + Spermidine → ADP + Glutathionylspermidine + H+ + Phosphate  (cytosol)
   Genes: SEED_fig_6666666_289163_peg_3026

Subsystem: Arginine and proline metabolism